Enterobacter-Hormaechei (paromita98/RECONSTRUCTION-OF-GENOME-SCALE-METABOLIC-MODEL): flavin biosynthesis II (archaea)
Organism: Enterobacter hormaechei
9 reactions and 4 genes.

reaction | equation | compartment | EC | gene rule | PMID
ATP:FMN adenylyltransferase | ATP + FMN <-> PPi + FAD | cytosol | 2.7.7.2 | - | -
2,5-Diamino-6-hydroxy-4-(5-phosphoribosylamino)-pyrimidine 2-aminohydrolase | H2O + H+ + 2,5-Diamino-6-(5'-phosphoribosylamino)-4-pyrimidineone -> NH3 + 5-Amino-6--5-phosphoribosylaminouracil | cytosol | 3.5.4.26 | NZ_CP035385_1_1003253_1004329 | -
D-ribulose 5-phosphate formate-lyase (L-3,4-dihydroxybutan-2-one 4-phosphate-forming) | D-Ribulose5-phosphate -> H+ + Formate + 3-4-dihydroxy-2-butanone4-phosphate | cytosol | 4.1.99.12 | NZ_CP035385_1_4075442_4074804 | -
5-amino-6-(D-ribitylamino)uracil butanedionetransferase | 4--1-D-Ribitylamino-5-aminouracil + 3-4-dihydroxy-2-butanone4-phosphate <-> 2 H2O + Phosphate + H+ + 6-7-Dimethyl-8--1-D-ribityllumazine | cytosol | 2.5.1.78 | NZ_CP035385_1_1004444_1004908 | -
6,7-Dimethyl-8-(1-D-ribityl)lumazine:6,7-dimethyl-8-(1-D-ribityl)lumazine 2,3-butanediyltransferase | H+ + 2 6-7-Dimethyl-8--1-D-ribityllumazine -> Riboflavin + 4--1-D-Ribitylamino-5-aminouracil | cytosol | 2.5.1.9 | NZ_CP035385_1_2012741_2013337 | -
2,5-diamino-6-(5-phospho-D-ribitylamino)pyrimidin-4(3H)-one:NAD+ 1'-oxidoreductase | H+ + NADH + 2,5-Diamino-6-(5'-phosphoribosylamino)-4-pyrimidineone <-> NAD + 2,5-diamino-6-ribitylamino-4(3H)-pyrimidinone 5'-phosphate | cytosol | 1.1.1.302 | - | -
2,5-diamino-6-(5-phospho-D-ribitylamino)pyrimidin-4(3H)-one:NADP+ 1'-oxidoreductase | H+ + NADPH + 2,5-Diamino-6-(5'-phosphoribosylamino)-4-pyrimidineone <-> NADP + 2,5-diamino-6-ribitylamino-4(3H)-pyrimidinone 5'-phosphate | cytosol | 1.1.1.302 | - | -
2,5-diamino-6-ribitylamino-4(3H)-pyrimidinone 5'-phosphate deaminase | H2O + H+ + 2,5-diamino-6-ribitylamino-4(3H)-pyrimidinone 5'-phosphate -> NH3 + 5-Amino-6--5-phosphoribitylaminouracil | cytosol | 3.5.4.26 | NZ_CP035385_1_1003253_1004329 | -
pyrimidine phosphatase | H2O + 5-Amino-6--5-phosphoribitylaminouracil -> Phosphate + 4--1-D-Ribitylamino-5-aminouracil | cytosol | 3.1.3.104 | - | -

Genes: NZ_CP035385_1_2012741_2013337, NZ_CP035385_1_1003253_1004329, NZ_CP035385_1_1004444_1004908, NZ_CP035385_1_4075442_4074804